Pentose phosphate pathway in Escherichia coli (genome 562.61462)
Subsystem of BiGGr 562_61462, a genome-scale metabolic model of Escherichia coli (genome 562.61462). It holds 12 reactions and 13 genes.
The model file names no subsystems; reactions are grouped by the subsystem or pathway that their identifiers have in BiGG, VMH, KEGG or MetaCyc, so a group may be only a fragment of its pathway.

reaction | equation | compartment | EC | gene rule | PMID
G6PDH2r: glucose 6-phosphate dehydrogenase | D-glucopyranose 6-phosphate(2-) + NADP(3-) <-> 6-O-phosphonato-D-glucono-1,5-lactone(2-) + hydron + NADPH(4-) | cytosol | 1.1.1.363, 1.1.1.49 | NKLFFJBJ_02197 | -
PGL: 6-phosphogluconolactonase | 6-O-phosphonato-D-glucono-1,5-lactone(2-) + H2O -> 6-phosphonatooxy-D-gluconate + hydron | cytosol | 3.1.1.31 | NKLFFJBJ_00998 | -
EDD: 6-phosphogluconate dehydratase | 6-phosphonatooxy-D-gluconate -> 2-dehydro-3-deoxy-6-phosphonato-D-gluconate(3-) + H2O | cytosol | 4.2.1.12 | NKLFFJBJ_02196 | -
EDA: 2-dehydro-3-deoxy-phosphogluconate aldolase | 2-dehydro-3-deoxy-6-phosphonato-D-gluconate(3-) -> glyceraldehyde 3-phosphate(2-) + pyruvate | cytosol | 4.1.2.14, 4.1.2.55 | NKLFFJBJ_02195 | -
TALA: transaldolase | glyceraldehyde 3-phosphate(2-) + sedoheptulose 7-phosphate(2-) <-> D-erythrose 4-phosphate(2-) + beta-D-fructofuranose 6-phosphate(2-) | cytosol | 2.2.1.2 | NKLFFJBJ_00165 or NKLFFJBJ_02861 | -
FBA3: Sedoheptulose 1,7-bisphosphate D-glyceraldehyde-3-phosphate-lyase | sedoheptulose 1,7-bisphosphate(4-) <-> glycerone phosphate(2-) + D-erythrose 4-phosphate(2-) | cytosol | 4.1.2, 4.1.2.13 | NKLFFJBJ_03350 | -
TKT2: transketolase | D-erythrose 4-phosphate(2-) + D-xylulose 5-phosphate(2-) <-> beta-D-fructofuranose 6-phosphate(2-) + glyceraldehyde 3-phosphate(2-) | cytosol | 2.2.1.1 | NKLFFJBJ_03367 or NKLFFJBJ_02862 | -
TKT1: transketolase | D-ribofuranose 5-phosphate(2-) + D-xylulose 5-phosphate(2-) <-> glyceraldehyde 3-phosphate(2-) + sedoheptulose 7-phosphate(2-) | cytosol | 2.2.1.1 | NKLFFJBJ_03367 or NKLFFJBJ_02862 | -
PFK_3: phosphofructokinase (s7p) | ATP(4-) + sedoheptulose 7-phosphate(2-) -> ADP(3-) + hydron + sedoheptulose 1,7-bisphosphate(4-) | cytosol | 2.7.1, 2.7.1.11 | NKLFFJBJ_04470 | -
GND: phosphogluconate dehydrogenase | 6-phosphonatooxy-D-gluconate + NADP(3-) -> CO2 + NADPH(4-) + D-ribulose 5-phosphate(2-) | cytosol | 1.1.1.351, 1.1.1.44 | NKLFFJBJ_02416 | -
RPE: ribulose 5-phosphate 3-epimerase | D-ribulose 5-phosphate(2-) <-> D-xylulose 5-phosphate(2-) | cytosol | 5.1.3.1 | NKLFFJBJ_03837 | -
RPI: ribose-5-phosphate isomerase | D-ribofuranose 5-phosphate(2-) <-> D-ribulose 5-phosphate(2-) | cytosol | 5.3.1.6 | NKLFFJBJ_03334 | -